ecoli_core_20250515_8518 (LMSE/kinGEMs): Transport, extracellular
Organism: Escherichia coli str. K-12 substr. MG1655
17 reactions and 15 genes.
The model file names no subsystems; reactions are grouped by the subsystem or pathway that their identifiers have in BiGG, VMH, KEGG or MetaCyc, so a group may be only a fragment of its pathway.

- 2-Oxoglutarate [extracellular space] + H+ [extracellular space] → 2-Oxoglutarate [cytosol] + H+ [cytosol]. 2 oxoglutarate reversible transport via symport, encoded by kgtP. Rhea 29011, 29013; MetaNetX MNXR95661.
- H+ [extracellular space] + Phosphate [extracellular space] → H+ [cytosol] + Phosphate [cytosol]. Phosphate reversible transport via symport, encoded by pitB or pitA. Rhea 29939, 29941; MetaNetX MNXR102872.
- Acetaldehyde [extracellular space] → Acetaldehyde [cytosol]. Acetaldehyde reversible transport, spontaneous (no gene). MetaNetX MNXR95212.
- Acetate [extracellular space] + H+ [extracellular space] → Acetate [cytosol] + H+ [cytosol]. Acetate reversible transport via proton symport, no gene assigned. MetaNetX MNXR95429.
- H+ [extracellular space] + Pyruvate [extracellular space] → H+ [cytosol] + Pyruvate [cytosol]. Pyruvate transport in via proton symport, no gene assigned. MetaNetX MNXR103385.
- CO2 [extracellular space] → CO2 [cytosol]. CO2 transporter via diffusion, spontaneous (no gene). MetaNetX MNXR96810.
- H+ [extracellular space] + D-Lactate [extracellular space] → H+ [cytosol] + D-Lactate [cytosol]. D lactate transport via proton symport, encoded by glcA or lldP. MetaNetX MNXR97838.
- Ethanol [extracellular space] + H+ [extracellular space] → Ethanol [cytosol] + H+ [cytosol]. Ethanol reversible transport via proton symport, no gene assigned. MetaNetX MNXR97981.
- Formate [cytosol] → Formate [extracellular space]. Formate transport via diffusion, encoded by focA or focB. Rhea 29681, 29680; MetaNetX MNXR99620.
- D-Fructose [extracellular space] + Phosphoenolpyruvate [cytosol] → D-Fructose 6-phosphate [cytosol] + Pyruvate [cytosol]. Fructose transport via PEP:Pyr PTS (f6p generating), encoded by manX and manY and manZ and ptsH and ptsI. MetaNetX MNXR99662.
- Fumarate [extracellular space] + 2 H+ [extracellular space] → Fumarate [cytosol] + 2 H+ [cytosol]. Fumarate transport via proton symport (2 H), encoded by dctA. Rhea 29332, 29334; MetaNetX MNXR99711.
- H2O [extracellular space] → H2O [cytosol]. H2O transport via diffusion, encoded by aqpZ (can also be spontaneous). Rhea 29668, 29669; MetaNetX MNXR98641.
- 2 H+ [extracellular space] + L-Malate [extracellular space] → 2 H+ [cytosol] + L-Malate [cytosol]. Malate transport via proton symport (2 H), encoded by dctA. Rhea 29341, 29340; MetaNetX MNXR101370.
- Ammonium [extracellular space] → Ammonium [cytosol]. Ammonia reversible transport, encoded by amtB (can also be spontaneous). Rhea 28749, 28748; MetaNetX MNXR101950.
- O2 [extracellular space] → O2 [cytosol]. O2 transport  diffusion, spontaneous (no gene). MetaNetX MNXR102090.
- 2 H+ [extracellular space] + Succinate [extracellular space] → 2 H+ [cytosol] + Succinate [cytosol]. Succinate transport via proton symport (2 H), encoded by dctA. Rhea 29305, 29306; MetaNetX MNXR104620.
- H+ [extracellular space] + Succinate [cytosol] → H+ [cytosol] + Succinate [extracellular space]. Succinate transport out via proton antiport, no gene assigned. MetaNetX MNXR104623.